One subsystem of AGORA2 Streptococcus mutans KK23, a genome-scale metabolic model of Streptococcus mutans KK23, version 2.01: 4 reactions and 8 genes.

1. CDP-3,6-dideoxy-D-glucose 2-epimerase
   CDP-3,6-dideoxy-D-glucose ⇌ CDP-3,6-dideoxy-D-mannose  (cytosol)
   Genes: D818_RS06210 or wecB

2. Glucose-1-Phosphate Thymidylyltransferase, EC 2.7.7.24
   dTTP + D-Glucose 1-phosphate + proton → dTDP-glucose(2-) + Diphosphate  (cytosol)
   Genes: D818_RS06305 or rfbA

3. DTDPglucose 4, 6-Dehydratase, EC 4.2.1.46
   dTDP-glucose(2-) → dTDP-4-dehydro-6-deoxy-alpha-D-glucose(2-) + Water  (cytosol)
   Genes: WP_002308639.1 or D818_RS06295

4. ATP:D-ribose-5-phosphate 1-phosphotransferase
   ATP + alpha-D-Ribose 5-phosphate ⇌ ADP + proton + D-Ribose 1,5-bisphosphate  (cytosol)
   Genes: I6L88_RS03990 or D818_RS05240

Subsystem: Nucleotide sugar metabolism